Nitrogen metabolism in an organism or community that the file does not name
Subsystem of Escherichia_18 (cgj-tang/MAMBO_MCMC_run), a genome-scale metabolic model of an organism or community that the file does not name. It holds 5 reactions and 4 genes.
The model file names no subsystems; reactions are grouped by the subsystem or pathway that their identifiers have in BiGG, VMH, KEGG or MetaCyc, so a group may be only a fragment of its pathway.

reaction | equation | compartment | EC | gene rule | PMID
rxn03978_c0: ammonia:ferricytochrome-c oxidoreductase | 2 H2O + NH3 + 6 Cytochrome c3+ <-> 8 H+ + Nitrite + 6 Cytochrome c2+ | cytosol_0 | 1.7.2.2 | kb|g.1445.peg.3988 | -
rxn00568_c0: ammonium-hydroxide:NADP+ oxidoreductase | 3 NADH + 5 H+ + Nitrite -> 2 H2O + 3 NAD + NH3 | cytosol_0 | 1.6.6.-, 1.7.1.15, 1.7.1.4 | unknown gene and (kb|g.1445.peg.2753) and (kb|g.1445.peg.2173) | -
rxn00569_c0: ammonium-hydroxide:NAD(P)+ oxidoreductase | 3 NADPH + 5 H+ + Nitrite -> 2 H2O + 3 NADP + NH3 | cytosol_0 | 1.7.1.4 | (kb|g.1445.peg.2753) or (kb|g.1445.peg.2173) | -
rxn00102_c0: Carbonic acid hydro-lyase | H+ + H2CO3 <-> H2O + CO2 | cytosol_0 | 4.2.1.1 | kb|g.1445.peg.647 | -
rxn05064_c0: carbamate hydro-lyase | 2 H+ + Carbamate <-> CO2 + NH3 | cytosol_0 | 3.5.1.110, 4.2.1.104 | unknown gene | -

Genes: kb|g.1445.peg.3988, kb|g.1445.peg.2753, kb|g.1445.peg.2173, kb|g.1445.peg.647